1284663.3 (emmamglass/PATHGENN): Thiamine metabolism
Organism: Lactiplantibacillus plantarum ZJ316
8 reactions and 9 genes.
The model file names no subsystems; reactions are grouped by the subsystem or pathway that their identifiers have in BiGG, VMH, KEGG or MetaCyc, so a group may be only a fragment of its pathway.
Identifiers like lpt:zj316_0320 are KEGG genes, often of other species, which seem to stand in for this genome's matching genes.

1. Hydroxyethylthiazole Kinase (rxn31983_c), EC 2.7.1.50
   4-Methyl-5--2-hydroxyethyl-thiazole + ATP <-> 4-Methyl-5--2-phosphoethyl-thiazole + ADP + H+  (cytosol)
   Genes: lpt:zj316_0320

2. Tmp-Ppase (rxn29006_c), EC 2.5.1.3
   H+ + 4-Methyl-5--2-phosphoethyl-thiazole + 4-Amino-2-methyl-5-diphosphomethylpyrimidine <-> PPi + Thiamine phosphate  (cytosol)
   Genes: lpt:zj316_0322

3. Rxnqt-4191.D (rxn33098_c), EC 3.1.3.-, 3.1.3.100, 3.1.3.2
   Thiamine phosphate + H2O -> Thiamin + Phosphate + H+  (cytosol)
   Genes: llm:llmg_1854 or lpt:zj316_1614 or lpt:zj316_1684 or psuu:Psuf_007680

4. Thiamine Pyrophosphokinase (rxn32226_c), EC 2.7.6.2
   ATP + Thiamin <-> AMP + TPP + H+  (cytosol)
   Genes: lpl:lp_1622

5. Thiamin Diphosphate Phosphohydrolase (rxn31790_c), EC 3.6.1.15
   TPP + H2O <-> Phosphate + H+ + Thiamine phosphate  (cytosol)
   Genes: lpt:zj316_1614 or lpt:zj316_1684 or psuu:Psuf_007680

6. Hydroxymethylpyrimidine Kinase (Phosphorylating) (rxn28046_c), EC 2.7.1.49
   Toxopyrimidine + ATP <-> ADP + H+ + 4-Amino-5-phosphomethyl-2-methylpyrimidine  (cytosol)
   Genes: lpt:zj316_0321

7. Hydroxymethylpyrimidine Phosphokinase (rxn28109_c), EC 2.7.4.7
   4-Amino-5-phosphomethyl-2-methylpyrimidine + ATP <-> 4-Amino-2-methyl-5-diphosphomethylpyrimidine + ADP  (cytosol)
   Genes: lpt:zj316_0321

8. 1-Deoxy-D-Xylulose-5-Phosphate Synthase (rxn27845_c), EC 2.2.1.7
   Pyruvate + H+ + Glyceraldehyde3-phosphate -> 1-deoxy-D-xylulose5-phosphate + CO2  (cytosol)
   Genes: lpj:JDM1_2097

Genes: llm:llmg_1854, lpt:zj316_1614, lpt:zj316_1684, psuu:Psuf_007680, lpt:zj316_0320, lpt:zj316_0321, lpl:lp_1622, lpt:zj316_0322, lpj:JDM1_2097